blankName (saracardoso/Metabolic_Models): Fatty acid biosynthesis
Organism: Homo sapiens
62 reactions and 22 genes.

- H2O + palmitoyl-CoA -> CoA + H+ + palmitate in the peroxisome. MAR00709 (EC 3.1.2.2, 3.1.2.22), encoded by ACOT7 or ACOT2 or PPT1 or BAAT or ACOT4 or ACOT1 or ACOT6 or PPT2 or EGFL8. PMID 10092594, 6151837. Closed in the default model.
- dodecanoyl-[ACP] + H2O -> [ACP] + H+ + lauric acid in the cytosol. MAR02172 (EC 3.1.2.14, 3.1.2.21), encoded by OLAH or FASN.
- [ACP] + acetyl-CoA -> acetyl-[ACP] + CoA in the cytosol. MAR02150 (EC 2.3.1.85), encoded by FASN. PMID 11750882, 4452359, 6137188, 7567999, 7834997, 8962082.
- [ACP] + malonyl-CoA -> CoA + malonyl-[ACP] in the cytosol. MAR02151 (EC 2.3.1.85, 2.3.1.39), encoded by MCAT or FASN. PMID 11750882, 12882974, 4452359, 6137188, 7567999, 7834997, 8962082.
- H+ + hexadecanoyl-[ACP] + malonyl-[ACP] -> [ACP] + CO2 + 3-Oxostearoyl-ACP in the cytosol. 3-Oxoacyl-Acp Synthase, Mitochondrial Polyunsaturated Fatty Acid Biosynthesis (EC 2.3.1.85), encoded by OXSM. PMID 11750882, 4452359, 6137188, 7567999, 7834997, 8962082.
- H+ + NADPH + 3-Oxostearoyl-ACP -> NADP+ + 3-Hydroxystearoyl-ACP in the cytosol. Fatty Acid Synthase Polyunsaturated Fatty Acid Biosynthesis (EC 2.3.1.85), encoded by FASN. PMID 11750882, 4452359, 6137188, 7567999, 7834997, 8962082.
- 3-Hydroxystearoyl-ACP -> H2O + (2E)-Octadecenoyl-ACP in the cytosol. Fatty Acid Synthase Polyunsaturated Fatty Acid Biosynthesis (EC 2.3.1.85), encoded by FASN. PMID 7567999.
- H+ + NADPH + (2E)-Octadecenoyl-ACP -> NADP+ + Stearoyl-ACP in the cytosol. Fatty Acid Synthase Polyunsaturated Fatty Acid Biosynthesis (EC 2.3.1.85), encoded by FASN. PMID 7567999.
- H2O + Stearoyl-ACP -> [ACP] + H+ + stearate in the cytosol. Oleoyl-Acp Hydrolase (EC 2.3.1.85), encoded by OLAH. PMID 7567999.
- H2O + tetradecanoyl-[ACP] -> [ACP] + H+ + myristic acid in the cytosol. MAR02177 (EC 3.1.2.14, 2.3.1.85), encoded by OLAH or FASN.
- H2O + hexadecanoyl-[ACP] -> [ACP] + H+ + palmitate in the cytosol. MAR02182 (EC 3.1.2.14, 2.3.1.85), encoded by OLAH or FASN. PMID 7567999.
- 3 H+ + malonyl-CoA + 2 NADPH + palmitate -> CO2 + CoA + H2O + 2 NADP+ + stearate in the cytosol. Fas180 (EC 2.7.1.91), no gene assigned. PMID 22041191. Closed in the default model.
- H2O + tridecanoyl-[ACP] -> [ACP] + H+ + tridecylic acid in the cytosol. MAR02248 (EC 3.1.2.14, 2.3.1.85), encoded by OLAH or FASN.
- H2O + pentadecanoyl-[ACP] -> [ACP] + H+ + pentadecylic acid in the cytosol. MAR02253 (EC 3.1.2.14, 2.3.1.85), encoded by OLAH or FASN.
- H2O + heptadecanoyl-[ACP] -> [ACP] + H+ + margaric acid in the cytosol. MAR02258 (EC 3.1.2.14, 2.3.1.85), encoded by OLAH or FASN.
- H+ + linolenoyl-CoA + NADH + O2 -> (6Z,9Z,12Z,15Z)-octadecatetraenoyl-CoA + 2 H2O + NAD+ in the cytosol. Fatty Acyl Coenzyme A Desaturase (N-C18:2CoA -> N-C18:3CoA) (EC 1.14.19.1), encoded by FADS2. Closed in the default model.
- (6Z,9Z,12Z,15Z)-octadecatetraenoyl-CoA + 5 H+ + malonyl-CoA + 4 NADPH + O2 -> (8Z,11Z,14Z,17Z)-eicosatetraenoyl-CoA + CO2 + CoA + 3 H2O + 4 NADP+ in the cytosol. Fatty-Acyl Coenzyme A Elongation (N-C20:4CoA) (EC 2.3.1.86), encoded by ELOVL5 or ELOVL4 or ELOVL6 or ELOVL2. PMID 11138005, 15189125. Closed in the default model.
- (8Z,11Z,14Z,17Z)-eicosatetraenoyl-CoA + H+ + NADH + O2 -> (5Z,8Z,11Z,14Z,17Z)-eicosapentaenoyl-CoA + 2 H2O + NAD+ in the cytosol. Fatty Acyl Coenzyme A Desaturase (N-C20:4CoA -> N-C20:5CoA) (EC 1.14.19.1), encoded by FADS1. Closed in the default model.
- (5Z,8Z,11Z,14Z,17Z)-eicosapentaenoyl-CoA + 5 H+ + malonyl-CoA + 4 NADPH + O2 -> (7Z,10Z,13Z,16Z,19Z)-docosapentaenoyl-CoA + CO2 + CoA + 3 H2O + 4 NADP+ in the cytosol. Fatty-Acyl Coenzyme A Elongation (N-C20:5CoA) (EC 2.3.1.86), encoded by ELOVL5 or ELOVL4 or ELOVL6 or ELOVL2. PMID 11138005, 15189125. Closed in the default model.
- H+ + linoleoyl-CoA + NADH + O2 -> gamma-linolenoyl-CoA + 2 H2O + NAD+ in the cytosol. Fatty Acyl Coenzyme A Desaturase (N-C18:2CoA -> N-C18:3CoA) (EC 1.14.99.25), encoded by FADS2 or FADS1.
- gamma-linolenoyl-CoA + 5 H+ + malonyl-CoA + 4 NADPH + O2 -> CO2 + CoA + dihomo-gamma-linolenoyl-CoA + 3 H2O + 4 NADP+ in the cytosol. Fatty-Acyl Coenzyme A Elongation (N-C18:3CoA) (EC 2.3.1.86), encoded by ELOVL5 or ELOVL4 or ELOVL6 or ELOVL2. PMID 11138005, 15189125. Closed in the default model.
- dihomo-gamma-linolenoyl-CoA + H+ + NADH + O2 -> arachidonyl-CoA + 2 H2O + NAD+ in the cytosol. Fatty Acyl Coenzyme A Desaturase (N-C20:3CoA -> N-C20:4CoA) (EC 1.14.19.1), encoded by FADS1. Closed in the default model.
- arachidonyl-CoA + 5 H+ + malonyl-CoA + 4 NADPH + O2 -> (7Z,10Z,13Z,16Z)-docosatetraenoyl-CoA + CO2 + CoA + 3 H2O + 4 NADP+ in the cytosol. Fatty-Acyl Coenzyme A Elongation (N-C20:4CoA) (EC 2.3.1.86), encoded by ELOVL5 or ELOVL4 or ELOVL6 or ELOVL2. PMID 11138005, 15189125. Closed in the default model.
- H+ + NADH + O2 + (7Z,10Z,13Z,16Z)-docosatetraenoyl-CoA -> (4Z,7Z,10Z,13Z,16Z)-docosapentaenoyl-CoA + 2 H2O + NAD+ in the peroxisome. Fatty Acyl Coenzyme A Desaturase (N-C22:4CoA -> N-C22:5CoA) (EC 1.14.19.1), no gene assigned. Closed in the default model.
- H+ + NADH + O2 + (7Z,10Z,13Z,16Z,19Z)-docosapentaenoyl-CoA -> (4Z,7Z,10Z,13Z,16Z,19Z)-docosahexaenoyl-CoA + 2 H2O + NAD+ in the peroxisome. Fatty Acyl Coenzyme A Desaturase (N-C22:5CoA -> N-C22:6CoA) (EC 1.14.19.1), no gene assigned.
- acetyl-CoA + 9 H+ + 3 malonyl-CoA + 6 NADPH -> 3 CO2 + 3 CoA + 3 H2O + 6 NADP+ + octanoyl-CoA in the cytosol. Fatty Acyl Coenzyme A Synthase (N-C8:0CoA), Lumped Reaction (EC 2.3.1.86), encoded by FASN. PMID 11756679, 15507492, 2669958. Closed in the default model.
- 3 H+ + malonyl-CoA + 2 NADPH + octanoyl-CoA -> CO2 + CoA + decanoyl-CoA + H2O + 2 NADP+ in the cytosol. Fatty Acyl Coenzyme A Synthase (N-C10:0CoA) (EC 2.3.1.86), no gene assigned. PMID 11756679, 15507492, 2669958. Closed in the default model.
- decanoyl-CoA + 3 H+ + malonyl-CoA + 2 NADPH -> CO2 + CoA + H2O + lauroyl-CoA + 2 NADP+ in the cytosol. Fatty-Acyl Coenzyme A Synthase (N-C12:0CoA) (EC 2.3.1.86), no gene assigned. PMID 11756679, 15507492. Closed in the default model.
- 3 H+ + lauroyl-CoA + malonyl-CoA + 2 NADPH -> CO2 + CoA + H2O + myristoyl-CoA + 2 NADP+ in the cytosol. Fatty-Acyl Coenzyme A Synthase (N-C14:0CoA) (EC 2.3.1.86), no gene assigned. PMID 11756679, 15507492, 2669958. Closed in the default model.
- 3 H+ + malonyl-CoA + myristoyl-CoA + 2 NADPH -> CO2 + CoA + H2O + 2 NADP+ + palmitoyl-CoA in the cytosol. Fatty-Acyl Coenzyme A Synthase (N-C16:0CoA) (EC 2.3.1.86), no gene assigned. PMID 11756679, 15507492, 2669958. Closed in the default model.
- H+ + NADH + O2 + palmitoyl-CoA -> 2 H2O + NAD+ + palmitoleoyl-CoA in the cytosol. Palmitoyl Coenzyme A Desaturase (N-C16:0CoA -> N-C16:1CoA) (EC 1.14.19.1), encoded by SCD. PMID 14967823.
- H+ + malonyl-CoA + palmitoleoyl-CoA -> CO2 + CoA + 3-Oxo-Cis-9-Octadecenoyl Coenzyme A in the cytosol. RE3241C (EC 2.3.1.16), encoded by ELOVL5 or ELOVL4 or ELOVL6 or ELOVL2. PMID 10970790. Closed in the default model.
- H+ + NADPH + 3-Oxo-Cis-9-Octadecenoyl Coenzyme A -> NADP+ + 3(S)-Hydroxy-Cis-9-Octadecenoyl Coenzyme A in the cytosol. RE3242C (EC 2.3.1.16), no gene assigned. PMID 10970790. Closed in the default model.
- 3(S)-Hydroxy-Cis-9-Octadecenoyl Coenzyme A -> H2O + Trans,Cis-2,9-Octadecadienoyl Coenzyme A in the cytosol. RE3243C (EC 4.2.1.17), no gene assigned. PMID 10970790, 11567032, 2114179. Closed in the default model.
- H+ + NADPH + Trans,Cis-2,9-Octadecadienoyl Coenzyme A -> NADP+ + oleoyl-CoA in the cytosol. RE3244C (EC 5.1.99.4), no gene assigned. PMID 10970790. Closed in the default model.
- H+ + NADH + O2 + oleoyl-CoA -> (6Z,9Z)-octadecadienoyl-CoA + 2 H2O + NAD+ in the cytosol. Fatty Acyl Coenzyme A Desaturase (N-C18:1CoA -> N-C18:2CoA) (EC 1.14.99.25), encoded by FADS2. Closed in the default model.
- 3 H+ + malonyl-CoA + 2 NADPH + palmitoyl-CoA -> CO2 + CoA + H2O + 2 NADP+ + stearoyl-CoA in the cytosol. Fatty-Acyl Coenzyme A Synthase (N-C18:0CoA) (EC 2.3.1.86), no gene assigned. PMID 11756679, 15507492, 2669958. Closed in the default model.
- H+ + NADH + O2 + stearoyl-CoA -> 2 H2O + NAD+ + oleoyl-CoA in the cytosol. Stearoyl Coenzyme A Desaturase (N-C18:0CoA -> N-C18:1CoA) (EC 1.14.19.1), encoded by SCD. PMID 14967823.
- H+ + NADH + O2 + stearoyl-CoA -> 2 H2O + NAD+ + 11-Octadecenoyl Coenzyme A in the cytosol. Stearoyl Coenzyme A Desaturase (N-C18:0CoA -> N-C18:1CoA) (EC 1.14.19.1), encoded by SCD. PMID 14967823.
- H+ + NADH + O2 + 11-Octadecenoyl Coenzyme A -> (6Z,9Z)-octadecadienoyl-CoA + 2 H2O + NAD+ in the cytosol. Fatty Acyl Coenzyme A Desaturase (N-C18:1CoA -> N-C18:2CoA) (EC 1.14.19.1), encoded by FADS2. Closed in the default model.
- H+ + NADH + O2 + stearoyl-CoA -> (2E)-octadecenoyl-CoA + 2 H2O + NAD+ in the cytosol. Stearoyl Coenzyme A Desaturase (N-C18:0CoA -> N-C18:1CoA) (EC 1.14.19.1), encoded by SCD. PMID 14967823.
- (2E)-octadecenoyl-CoA + H+ + NADH + O2 -> (6Z,9Z)-octadecadienoyl-CoA + 2 H2O + NAD+ in the cytosol. Fatty Acyl Coenzyme A Desaturase (N-C18:1CoA -> N-C18:2CoA) (EC 1.14.99.25), encoded by FADS2. Closed in the default model.
- H+ + myristoyl-CoA + NADH + O2 -> 2 H2O + NAD+ + Tetradecenoyl Coenzyme A (N-C14:1) in the cytosol. Desaturation of Myristic Acid to 9-Tetradecenoic Acid (EC 1.14.19.1), encoded by FADS2. Closed in the default model.
- acetyl-CoA + 20 H+ + 7 malonyl-CoA + 14 NADPH -> 7 CO2 + 8 CoA + 6 H2O + 14 NADP+ + palmitate in the cytosol. B-Ketoacyl Synthetase (Palmitate, N-C16:0) (EC 2.3.1.85), no gene assigned. PMID 11756679, 15507492, 2669958. Closed in the default model.
- HMA + NADP+ -> 3-oxotetradecanoyl-[ACP] + H+ + NADPH in the cytosol. (3R)-3-Hydroxytetradecanoyl-[Acyl-Carrier-Protein]:NADP+ Oxidoreductase Fatty Acid Biosynthesis (EC 2.3.1.85), encoded by FASN. PMID 11750882, 4452359, 6137188, 7567999, 7834997, 8962082. Closed in the default model.
- H+ + malonyl-CoA + eicosanoyl-CoA -> CO2 + CoA + 3-oxodocosanoyl-CoA in the extracellular. RE0569E, encoded by LOXL2. PMID 10479480. Closed in the default model.
- H+ + malonyl-CoA + palmitoleoyl-CoA -> CO2 + CoA + 3-Oxo-Cis-9-Octadecenoyl Coenzyme A in the endoplasmic reticulum. RE3241R (EC 2.3.1.16), encoded by ELOVL5 or ELOVL1 or ELOVL6 or ELOVL2. PMID 10970790. Closed in the default model.
- H+ + NADPH + 3-Oxo-Cis-9-Octadecenoyl Coenzyme A -> NADP+ + 3(S)-Hydroxy-Cis-9-Octadecenoyl Coenzyme A in the endoplasmic reticulum. RE3242R (EC 4.2.1.17), encoded by ELOVL1. PMID 10970790. Closed in the default model.
- 3(S)-Hydroxy-Cis-9-Octadecenoyl Coenzyme A -> H2O + Trans,Cis-2,9-Octadecadienoyl Coenzyme A in the endoplasmic reticulum. RE3243R (EC 4.2.1.17), encoded by ELOVL1. PMID 10970790, 11567032, 2114179. Closed in the default model.
- H+ + NADPH + Trans,Cis-2,9-Octadecadienoyl Coenzyme A -> NADP+ + oleoyl-CoA in the endoplasmic reticulum. RE3244R, encoded by ELOVL1. PMID 10970790. Closed in the default model.
- H+ + malonyl-CoA + oleoyl-CoA -> CO2 + CoA + 3-oxo-11-cis-eicosenoyl-CoA in the endoplasmic reticulum. RE3224R, encoded by ELOVL5 or ELOVL1 or ELOVL6 or ELOVL2. PMID 10970790. Closed in the default model.
- H+ + NADPH + 3-oxo-11-cis-eicosenoyl-CoA -> NADP+ + 3(S)-hydroxy-11-cis-eicosenoyl-CoA in the endoplasmic reticulum. RE3227R, encoded by ELOVL1. PMID 10970790. Closed in the default model.
- 3(S)-hydroxy-11-cis-eicosenoyl-CoA -> H2O + trans,cis-2,11-eicosadienoyl-CoA in the endoplasmic reticulum. RE3228R, encoded by ELOVL1. PMID 10970790. Closed in the default model.
- H+ + NADPH + trans,cis-2,11-eicosadienoyl-CoA -> (11Z)-eicosenoyl-CoA + NADP+ in the endoplasmic reticulum. RE3229R, encoded by ELOVL1. PMID 10970790. Closed in the default model.
- (11Z)-eicosenoyl-CoA + H+ + malonyl-CoA -> CO2 + CoA + 3-oxo-13cis-docosenoyl-CoA in the endoplasmic reticulum. RE3225R, encoded by ELOVL5 or ELOVL1 or ELOVL6 or ELOVL2. PMID 10970790. Closed in the default model.
- H+ + NADPH + 3-oxo-13cis-docosenoyl-CoA -> NADP+ + 3(S)-hydroxy-13-cis-docosenoyl-CoA in the endoplasmic reticulum. RE3230R, encoded by ELOVL1. PMID 10970790. Closed in the default model.
- 3(S)-hydroxy-13-cis-docosenoyl-CoA -> H2O + trans,cis-2,13-docosadienoyl-CoA in the endoplasmic reticulum. RE3231R, encoded by ELOVL1. PMID 10970790. Closed in the default model.
- H+ + NADPH + trans,cis-2,13-docosadienoyl-CoA -> (13Z)-docosenoyl-CoA + NADP+ in the endoplasmic reticulum. RE3232R, encoded by ELOVL1. PMID 10970790. Closed in the default model.
- (13Z)-docosenoyl-CoA + H+ + malonyl-CoA -> CO2 + CoA + 3-oxo-cis-15-tetracosaenoyl-CoA in the endoplasmic reticulum. RE3226R, encoded by ELOVL5 or ELOVL1 or ELOVL6 or ELOVL2. PMID 10970790. Closed in the default model.
- H+ + NADPH + 3-oxo-cis-15-tetracosaenoyl-CoA -> NADP+ + 3(S)-hydroxy-cis-15-tetracosaenoyl-CoA in the endoplasmic reticulum. RE3234R (EC 1.1.1.35), encoded by ELOVL1. PMID 10970790. Closed in the default model.
- 3(S)-hydroxy-cis-15-tetracosaenoyl-CoA -> H2O + trans,cis-2,15-tetracosadienoyl-CoA in the endoplasmic reticulum. RE3235R (EC 1.1.1.35), encoded by ELOVL1. PMID 10970790. Closed in the default model.
- H+ + NADPH + trans,cis-2,15-tetracosadienoyl-CoA -> (15Z)-tetracosenoyl-CoA + NADP+ in the endoplasmic reticulum. RE3236R, encoded by ELOVL1. PMID 10970790. Closed in the default model.